One subsystem of Achromobacter xylosoxidans DC32_G1318 (cristalzucsd/Achromobacter_xylosoxidans), a genome-scale metabolic model of Achromobacter xylosoxidans: 17 reactions and 20 genes.
The model file names no subsystems; reactions are grouped by the subsystem or pathway that their identifiers have in BiGG, VMH, KEGG or MetaCyc, so a group may be only a fragment of its pathway.

1. Homoserine O-succinyltransferase, EC 2.3.1.46
   L-Homoserine + Succinyl-CoA -> O-Succinyl-L-homoserine + CoA  (cytoplasm)

2. O-succinylhomoserine lyase (L-cysteine), EC 2.5.1.48
   L-Cysteine + O-Succinyl-L-homoserine -> H+ + L-Cystathionine + Succinate  (cytoplasm)
   Genes: fig|85698.284.peg.3478

3. Cystathionine b-lyase, EC 4.4.1.8
   L-Cystathionine + H2O -> Ammonium + Pyruvate + L-Homocysteine  (cytoplasm)
   Genes: fig|85698.284.peg.5965 or fig|85698.284.peg.2609 or fig|85698.284.peg.2528 or fig|85698.284.peg.35

4. Methionine synthase, EC 2.1.1.13
   5-Methyltetrahydrofolate + L-Homocysteine -> H+ + L-Methionine + 5,6,7,8-Tetrahydrofolate  (cytoplasm)
   Genes: fig|85698.284.peg.5590 or fig|85698.284.peg.3012 or fig|85698.284.peg.4305 or fig|85698.284.peg.1033

5. Methionine adenosyltransferase, EC 2.5.1.6
   L-Methionine + ATP + H2O -> Phosphate + S-Adenosyl-L-methionine + Diphosphate  (cytoplasm)
   Genes: fig|85698.284.peg.231

6. Methionine oxidation (spontaneous)
   L-Methionine + Hydrogen peroxide -> H2O + L-Methionine Sulfoxide  (cytoplasm)
   Genes: fig|85698.284.peg.2175

7. L-methionine-S-oxide reductase, EC 1.8.4.14, 1.8.4.13
   Reduced thioredoxin + L-Methionine Sulfoxide -> L-Methionine + Oxidized thioredoxin + H2O  (cytoplasm)
   Genes: fig|85698.284.peg.5281 or fig|85698.284.peg.1500 or fig|85698.284.peg.1815 or (fig|85698.284.peg.5281 and fig|85698.284.peg.1500) or fig|85698.284.peg.2213 or fig|85698.284.peg.2586

8. Methionine oxidation 2 (spontaneous)
   L-Methionine + Hydrogen peroxide -> H2O + L-methionine-R-sulfoxide  (cytoplasm)
   Genes: fig|85698.284.peg.2221 or fig|85698.284.peg.5596

9. L-methionine-R-sulfoxide reductase, EC 1.8.4.14
   Reduced thioredoxin + L-methionine-R-sulfoxide -> L-Methionine + Oxidized thioredoxin + H2O  (cytoplasm)
   Genes: fig|85698.284.peg.5281 or fig|85698.284.peg.1500 or fig|85698.284.peg.1815 or (fig|85698.284.peg.5281 and fig|85698.284.peg.1500) or fig|85698.284.peg.2213 or fig|85698.284.peg.2586

10. L-amino acid N-acyltransferase
   Acetyl-CoA + L-Methionine <-> H+ + N-Acetylmethionine + CoA  (cytoplasm)
   Genes: fig|85698.284.peg.4853

11. S-adenosylhomocysteine nucleosidase, EC 3.2.2.9
   S-Adenosyl-L-homocysteine + H2O -> S-Ribosyl-L-homocysteine + Adenine  (cytoplasm)

12. S-ribosylhomocysteine cleavage enzyme, EC 4.4.1.21
   S-Ribosyl-L-homocysteine -> 4,5-dihydroxy-2,3-pentanedione + L-Homocysteine  (cytoplasm)

13. Autoinducer-2 kinase
   4,5-dihydroxy-2,3-pentanedione + ATP -> H+ + ADP + (4S)-4-hydroxy-5-phosphonooxypentane-2,3-dione  (cytoplasm)
   Genes: fig|85698.284.peg.5552

14. Phospho-AI-2 isomerase
   (4S)-4-hydroxy-5-phosphonooxypentane-2,3-dione -> 3-hydroxy-5-phosphonooxypentane-2,4-dione  (cytoplasm)

15. 3-hydroxy-2,4-pentadione 5-phosphate thiolase
   3-hydroxy-5-phosphonooxypentane-2,4-dione + CoA -> Dihydroxyacetone phosphate + Acetyl-CoA  (cytoplasm)

16. 4,5-dihydroxy-2,3-pentanedione cyclization (spontaneous)
   4,5-dihydroxy-2,3-pentanedione -> (2R,4S)-2-methyl-2,4-dihydroxydihydrofuran-3-one  (cytoplasm)
   Genes: none (spontaneous)

17. (2R,4S)-2-methyl-2,3,3,4-tetrahydroxytetrahydrofuran synthesis (spontaneous)
   (2R,4S)-2-methyl-2,4-dihydroxydihydrofuran-3-one + H2O -> (2R,4S)-2-methyl-2,3,3,4-tetrahydroxytetrahydrofuran  (cytoplasm)
   Genes: none (spontaneous)

Subsystem: Methionine Metabolism